Nucleotide metabolism - Clostridioides difficile CD196
KEGG pathway cdc01232
Organism: Clostridioides difficile CD196 (Prokaryotes > Bacteria > Clostridia > Clostridioides)
Projected from a reference pathway through KEGG orthologs, so not all of it need apply to this organism.
Class: Pathway map

## Guanine ribonucleotide biosynthesis, IMP => GDP,GTP (module M00050, partly present)
(1) IMP => Xanthosine 5'-phosphate. IMP + NAD+ + H2O <=> Xanthosine 5'-phosphate + NADH + H+ (R01130, EC 1.1.1.205). Catalysed by IMP dehydrogenase: guaB (CD196_2178).
(2) Xanthosine 5'-phosphate => GMP. ATP + Xanthosine 5'-phosphate + Ammonia <=> AMP + Diphosphate + GMP (R01230, EC 6.3.5.2). Catalysed by GMP synthase (glutamine-hydrolysing): guaA (CD196_0211). Alternatively: ATP + Xanthosine 5'-phosphate + L-Glutamine + H2O <=> AMP + Diphosphate + GMP + L-Glutamate (R01231, EC 6.3.5.2). Catalysed by GMP synthase (glutamine-hydrolysing): guaA.
(3) GMP <=> GDP. ATP + GMP <=> ADP + GDP (R00332, EC 2.7.4.8). Catalysed by guanylate kinase: gmk (CD196_2428).
(4) GDP <=> GTP. Reaction R00330. No gene is listed for this step.

## Deoxyribonucleotide biosynthesis, ADP/GDP/CDP/UDP => dATP/dGTP/dCTP/dUTP (module M00053, partly present)
(1) ADP => dADP. dADP + Thioredoxin disulfide + H2O <=> Thioredoxin + ADP (R02017, EC 1.17.4.1). Catalysed by ribonucleoside-diphosphate reductase alpha chain: CD196_1123, nrdE (CD196_2783); ribonucleoside-diphosphate reductase beta chain: nrdF (CD196_2782).
(2) dADP <=> dATP. Reaction R01137. No gene is listed for this step.
(3) New starting compound: GDP => dGDP. dGDP + Thioredoxin disulfide + H2O <=> GDP + Thioredoxin (R02019, EC 1.17.4.1). Catalysed by ribonucleoside-diphosphate reductase alpha chain: CD196_1123, nrdE; ribonucleoside-diphosphate reductase beta chain: nrdF.
(4) dGDP <=> dGTP. Reaction R01857. No gene is listed for this step.
(5) New starting compound: CDP => dCDP. dCDP + Thioredoxin disulfide + H2O <=> Thioredoxin + CDP (R02024, EC 1.17.4.1). Catalysed by ribonucleoside-diphosphate reductase alpha chain: CD196_1123, nrdE; ribonucleoside-diphosphate reductase beta chain: nrdF.
(6) dCDP <=> dCTP. Reaction R02326. No gene is listed for this step.
(7) New starting compound: UDP <=> dUDP. dUDP + Thioredoxin disulfide + H2O <=> Thioredoxin + UDP (R02018, EC 1.17.4.1). Catalysed by ribonucleoside-diphosphate reductase alpha chain: CD196_1123, nrdE; ribonucleoside-diphosphate reductase beta chain: nrdF.
(8) dUDP <=> dUTP. Reaction R02331. No gene is listed for this step.

## Pyrimidine deoxyribonucleotide biosynthesis, UDP => dTTP (module M00938, partly present)
(1) UDP <=> dUDP. Reaction R02018 (CD196_1123, nrdE, nrdF), as in step 7 of module M00053.
(2) dUDP <=> dUTP. Reaction R02331. No gene is listed for this step.
(3) dUTP => dUMP. dUTP + H2O <=> dUMP + Diphosphate (R02100, EC 3.6.1.23). Catalysed by dUTP diphosphatase: dut (CD196_2246).
(4) dUMP => dTMP. dUMP + 5,10-Methylenetetrahydrofolate <=> Dihydrofolate + dTMP (R02101, EC 2.1.1.45). Catalysed by thymidylate synthase: CD196_0055.
(5) dTMP => dTDP. ATP + dTMP <=> ADP + dTDP (R02094, EC 2.7.4.9). Catalysed by dTMP kinase: CD196_3339.
(6) dTDP <=> dTTP. Reaction R02093. No gene is listed for this step.

## Adenine ribonucleotide degradation, AMP => Urate (module M00958, partly present)
(1) AMP => IMP. Reaction R00181. No gene is listed for this step.
(2) IMP => Inosine. IMP + H2O <=> Inosine + Orthophosphate (R01126, EC 3.1.3.5). Catalysed by 5'-nucleotidase / UDP-sugar diphosphatase: CD196_2377.
(3) From the substrate of step 1: AMP => Adenosine. AMP + H2O <=> Adenosine + Orthophosphate (R00183, EC 3.1.3.5). Catalysed by 5'-nucleotidase / UDP-sugar diphosphatase: CD196_2377.
(4) Adenosine => Inosine. Adenosine + H2O <=> Inosine + Ammonia (R01560, EC 3.5.4.4). Catalysed by adenosine deaminase: add (CD196_1666); purine-nucleoside/S-methyl-5'-thioadenosine phosphorylase / adenosine deaminase: CD196_2480.
(5) Inosine <=> Hypoxanthine. Inosine + Orthophosphate <=> Hypoxanthine + alpha-D-Ribose 1-phosphate (R01863, EC 2.4.2.1). Catalysed by purine-nucleoside phosphorylase: deoD (CD196_1084); purine-nucleoside/S-methyl-5'-thioadenosine phosphorylase / adenosine deaminase: CD196_2480; purine/pyrimidine-nucleoside phosphorylase: CD196_1583.
(6) Hypoxanthine => Xanthine. Reaction R01768 or R01769. No gene is listed for this step.
(7) Xanthine => Urate. Reaction R02103 or R02107. No gene is listed for this step.

## Adenine ribonucleotide biosynthesis, IMP => ADP,ATP (module M00049, partly present)
(1) IMP => N6-(1,2-Dicarboxyethyl)-AMP. GTP + IMP + L-Aspartate <=> GDP + Orthophosphate + N6-(1,2-Dicarboxyethyl)-AMP (R01135, EC 6.3.4.4). Catalysed by adenylosuccinate synthase: purA (CD196_3468).
(2) N6-(1,2-Dicarboxyethyl)-AMP => AMP. N6-(1,2-Dicarboxyethyl)-AMP <=> Fumarate + AMP (R01083, EC 4.3.2.2). Catalysed by adenylosuccinate lyase: CD196_1197.
(3) AMP <=> ADP. ATP + AMP <=> 2 ADP (R00127, EC 2.7.4.3). Catalysed by adenylate kinase: adk (CD196_0100).
(4) ADP <=> ATP. Reaction R00331. No gene is listed for this step.

## Guanine ribonucleotide degradation, GMP => Urate (module M00959, partly present)
(1) GMP => Guanosine. GMP + H2O <=> Guanosine + Orthophosphate (R01227, EC 3.1.3.5). Catalysed by 5'-nucleotidase / UDP-sugar diphosphatase: CD196_2377.
(2) Guanosine <=> Guanine. Guanosine + Orthophosphate <=> Guanine + alpha-D-Ribose 1-phosphate (R02147, EC 2.4.2.1). Catalysed by purine-nucleoside phosphorylase: deoD; purine-nucleoside/S-methyl-5'-thioadenosine phosphorylase / adenosine deaminase: CD196_2480; purine/pyrimidine-nucleoside phosphorylase: CD196_1583.
(3) Guanine => Xanthine. Guanine + H2O <=> Xanthine + Ammonia (R01676, EC 3.5.4.3). Catalysed by guanine deaminase: guaD (CD196_1585).
(4) Xanthine => Urate. Reaction R02103 or R02107. No gene is listed for this step.

## Further reactions
- UMP <=> UDP. ATP + UMP <=> ADP + UDP (R00158, EC 2.7.4.22). Catalysed by uridylate kinase: pyrH (CD196_2002).
- Adenine <=> AMP. AMP + Diphosphate <=> Adenine + 5-Phospho-alpha-D-ribose 1-diphosphate (R00190, EC 2.4.2.7). Catalysed by adenine phosphoribosyltransferase: apt (CD196_2587).
- Adenine => Hypoxanthine. Adenine + H2O <=> Hypoxanthine + Ammonia (R01244, EC 3.5.4.2). Catalysed by adenine deaminase: ade (CD196_1740).
- Hypoxanthine => IMP. IMP + Diphosphate <=> Hypoxanthine + 5-Phospho-alpha-D-ribose 1-diphosphate (R01132, EC 2.4.2.8). Catalysed by hypoxanthine phosphoribosyltransferase: hpt (CD196_2532), hpt (CD196_3045).
- dGMP => Deoxyguanosine. dGMP + H2O <=> Deoxyguanosine + Orthophosphate (R01968, EC 3.1.3.5). Catalysed by 5'-nucleotidase / UDP-sugar diphosphatase: CD196_2377.
- Deoxyguanosine <=> Guanine. Deoxyguanosine + Orthophosphate <=> Guanine + 2-Deoxy-D-ribose 1-phosphate (R01969, EC 2.4.2.1). Catalysed by purine-nucleoside phosphorylase: deoD.
- Guanine => GMP. GMP + Diphosphate <=> Guanine + 5-Phospho-alpha-D-ribose 1-diphosphate (R01229, EC 2.4.2.22, 2.4.2.8). Catalysed by hypoxanthine phosphoribosyltransferase: hpt; xanthine phosphoribosyltransferase: xpt (CD196_2173).
- dGMP <=> dGDP. ATP + dGMP <=> ADP + dGDP (R02090, EC 2.7.4.8). Catalysed by guanylate kinase: gmk.
- Uracil => UMP. UMP + Diphosphate <=> Uracil + 5-Phospho-alpha-D-ribose 1-diphosphate (R00966, EC 2.4.2.9). Catalysed by uracil phosphoribosyltransferase: upp (CD196_3269); pyrimidine operon attenuation protein / uracil phosphoribosyltransferase: pyrR (CD196_2435).
- UMP => Uridine. UMP + H2O <=> Uridine + Orthophosphate (R00963, EC 3.1.3.5). Catalysed by 5'-nucleotidase / UDP-sugar diphosphatase: CD196_2377.
- Uridine => UMP. ATP + Uridine <=> ADP + UMP (R00964, EC 2.7.1.48). Catalysed by uridine kinase: CD196_0498.
- Uridine => UMP. GTP + Uridine <=> GDP + UMP (R00968, EC 2.7.1.48). Catalysed by uridine kinase: CD196_0498.
- Uridine <=> Uracil. Uridine + Orthophosphate <=> Uracil + alpha-D-Ribose 1-phosphate (R01876, EC 2.4.2.2). Catalysed by pyrimidine-nucleoside phosphorylase: deoA (CD196_1085); purine/pyrimidine-nucleoside phosphorylase: CD196_1583.
- CMP => Cytidine. CMP + H2O <=> Cytidine + Orthophosphate (R00511, EC 3.1.3.5). Catalysed by 5'-nucleotidase / UDP-sugar diphosphatase: CD196_2377.
- Cytidine => CMP. ATP + Cytidine <=> ADP + CMP (R00513, EC 2.7.1.48). Catalysed by uridine kinase: CD196_0498.
- CMP <=> CDP. ATP + CMP <=> ADP + CDP (R00512, EC 2.7.4.25). Catalysed by CMP/dCMP kinase: cmk (CD196_1736).
- Cytidine => CMP. GTP + Cytidine <=> GDP + CMP (R00517, EC 2.7.1.48). Catalysed by uridine kinase: CD196_0498.
- Cytidine => Uridine. Cytidine + H2O <=> Uridine + Ammonia (R01878, EC 3.5.4.5). Catalysed by cytidine deaminase: CD196_0730, cdd (CD196_2283).
- Cytidine <=> Cytosine. Cytidine + Orthophosphate <=> Cytosine + alpha-D-Ribose 1-phosphate (R02296, EC 2.4.2.2). Catalysed by pyrimidine-nucleoside phosphorylase: deoA; purine/pyrimidine-nucleoside phosphorylase: CD196_1583.
- dCMP => dUMP. dCMP + H2O <=> dUMP + Ammonia (R01663, EC 3.5.4.12). Catalysed by dCMP deaminase: CD196_1774, CD196_3267.
- dUMP => dUDP. ATP + dUMP <=> ADP + dUDP (R02098, EC 2.7.4.9). Catalysed by dTMP kinase: CD196_3339.
- dUMP => Deoxyuridine. dUMP + H2O <=> Deoxyuridine + Orthophosphate (R02102, EC 3.1.3.5). Catalysed by 5'-nucleotidase / UDP-sugar diphosphatase: CD196_2377.
- dCMP => Deoxycytidine. dCMP + H2O <=> Deoxycytidine + Orthophosphate (R01664, EC 3.1.3.5). Catalysed by 5'-nucleotidase / UDP-sugar diphosphatase: CD196_2377.
- dCMP <=> dCDP. ATP + dCMP <=> ADP + dCDP (R01665, EC 2.7.4.25). Catalysed by CMP/dCMP kinase: cmk.
- Deoxycytidine => Deoxyuridine. Deoxycytidine + H2O <=> Deoxyuridine + Ammonia (R02485, EC 3.5.4.5). Catalysed by cytidine deaminase: CD196_0730, cdd.
- dTMP => Thymidine. dTMP + H2O <=> Thymidine + Orthophosphate (R01569, EC 3.1.3.5). Catalysed by 5'-nucleotidase / UDP-sugar diphosphatase: CD196_2377.
- Thymidine <=> Thymine. Thymidine + Orthophosphate <=> Thymine + 2-Deoxy-D-ribose 1-phosphate (R01570, EC 2.4.2.2). Catalysed by pyrimidine-nucleoside phosphorylase: deoA; purine/pyrimidine-nucleoside phosphorylase: CD196_1583.
- dTTP => dTMP. dTTP + H2O <=> dTMP + Diphosphate (R11323, EC 3.6.1.-). Catalysed by nucleoside triphosphate pyrophosphatase: maf (CD196_1002).
- Adenosine <=> Adenine. Adenosine + Orthophosphate <=> Adenine + alpha-D-Ribose 1-phosphate (R01561, EC 2.4.2.1). Catalysed by purine-nucleoside phosphorylase: deoD; purine-nucleoside/S-methyl-5'-thioadenosine phosphorylase / adenosine deaminase: CD196_2480; purine/pyrimidine-nucleoside phosphorylase: CD196_1583.
- Xanthine => Xanthosine 5'-phosphate. Xanthosine 5'-phosphate + Diphosphate <=> Xanthine + 5-Phospho-alpha-D-ribose 1-diphosphate (R02142, EC 2.4.2.22, 2.4.2.8). Catalysed by hypoxanthine phosphoribosyltransferase: hpt; xanthine phosphoribosyltransferase: xpt.
- Xanthosine 5'-phosphate => Xanthosine. Xanthosine 5'-phosphate + H2O <=> Xanthosine + Orthophosphate (R02719, EC 3.1.3.5). Catalysed by 5'-nucleotidase / UDP-sugar diphosphatase: CD196_2377.
- Xanthosine <=> Xanthine. Xanthosine + Orthophosphate <=> Xanthine + alpha-D-Ribose 1-phosphate (R02297, EC 2.4.2.1). Catalysed by purine-nucleoside phosphorylase: deoD; purine/pyrimidine-nucleoside phosphorylase: CD196_1583.
- ATP => dATP. ATP + Formate <=> dATP + CO2 + H2O (R11634, EC 1.1.98.6). Catalysed by ribonucleoside-triphosphate reductase (formate): nrdD (CD196_0118).
- GTP => dGTP. GTP + Formate <=> dGTP + CO2 + H2O (R11633, EC 1.1.98.6). Catalysed by ribonucleoside-triphosphate reductase (formate): nrdD.
- UTP => UMP. UTP + H2O <=> UMP + Diphosphate (R00662, EC 3.6.1.-). Catalysed by nucleoside triphosphate pyrophosphatase: maf.
- UTP => dUTP. UTP + Formate <=> dUTP + CO2 + H2O (R11635, EC 1.1.98.6). Catalysed by ribonucleoside-triphosphate reductase (formate): nrdD.
- CTP => CMP. CTP + H2O <=> CMP + Diphosphate (R00515, EC 3.6.1.-). Catalysed by nucleoside triphosphate pyrophosphatase: maf.
- CTP => dCTP. CTP + Formate <=> dCTP + CO2 + H2O (R11636, EC 1.1.98.6). Catalysed by ribonucleoside-triphosphate reductase (formate): nrdD.
- 2'-Deoxyinosine 5'-phosphate => Deoxyinosine. 2'-Deoxyinosine 5'-phosphate + H2O <=> Deoxyinosine + Orthophosphate (R12958, EC 3.1.3.5). Catalysed by 5'-nucleotidase / UDP-sugar diphosphatase: CD196_2377.
- Deoxyinosine <=> Hypoxanthine. Deoxyinosine + Orthophosphate <=> Hypoxanthine + 2-Deoxy-D-ribose 1-phosphate (R02748, EC 2.4.2.1). Catalysed by purine-nucleoside phosphorylase: deoD.
- dAMP <=> dADP. ATP + dAMP <=> ADP + dADP (R01547, EC 2.7.4.3). Catalysed by adenylate kinase: adk.
- dAMP => Deoxyadenosine. dAMP + H2O <=> Deoxyadenosine + Orthophosphate (R02088, EC 3.1.3.5). Catalysed by 5'-nucleotidase / UDP-sugar diphosphatase: CD196_2377.
- Deoxyadenosine => Deoxyinosine. Deoxyadenosine + H2O <=> Deoxyinosine + Ammonia (R02556, EC 3.5.4.4). Catalysed by adenosine deaminase: add.
- Deoxyadenosine <=> Adenine. Deoxyadenosine + Orthophosphate <=> Adenine + 2-Deoxy-D-ribose 1-phosphate (R02557, EC 2.4.2.1). Catalysed by purine-nucleoside phosphorylase: deoD.
